Exchange and demand reactions in Campylobacter jejuni isolate W1
Subsystem of EMBL GEMs Campylobacter jejuni isolate W1, a genome-scale metabolic model of Campylobacter jejuni isolate W1. It holds 115 reactions.

Boundary reactions, extracellular space, both ways: H2O; H+; 2-Phosphoglycolate; D-Glycerate 2-phosphate; L-Leucine; 3-Oxoadipate; L-alanine-D-glutamate-meso-2,6-diaminoheptanedioate; 3-Phospho-D-glycerate; 4-Hydroxy-benzyl alcohol; 4-Hydroxybenzoate; L-Alanine; Chloride; 4-Aminobutanoate; Acetaldehyde; Acetate; Phosphate; Adenosine; Inosine; Ammonium; Adenine; 2-Oxoglutarate; L-Malate; L-Asparagine; D-Alanine; L-Glutamine; L-Serine; L-Threonine; L-Arginine; Allantoin; Cys-Gly; N-Acetyl-D-glucosamine(anhydrous)N-Acetylmuramic acid; Fe3+; L-Aspartate; Potassium; L-Proline; Methanol; Butyrate (n-C4:0); Benzoate; Calcium; Citrate; Magnesium; Mn2+; Co2+; Zinc; Succinate; Formate; CO2; Coenzyme A; P-Cresol; Cu2+; Cu+; O2; L-Glutamate; Cytidine; Decanoate (n-C10:0); Dodecanoate (n-C12:0); 2-Dehydro-3-deoxy-D-gluconate; D-Lactate; D-Galacturonate; Ethanol; H2; Fe2+; L-Fucose; Fumarate; D-Gluconate; D-Glucarate; D-Glucuronate; Glycerol 3-phosphate; Glycerol; 4-Amino-4-deoxy-L-arabinose modified core oligosaccharide lipid A (G. metallireducens, variant 1); Guanine; Hydrogen sulfide; Protoheme; 4-Hydroxyphenylacetate; Hypoxanthine; Isocitrate; L-Isoleucine; KDO(2)-lipid IV(A); L-alanine-L-glutamate; KDO(2)-lipid (A); L-Lactate; L-Methionine; L Methionine S oxide; Molybdate; Nicotinate; Nitrite; Nitrate; Nitric oxide; Uridine; Oxaloacetate; Orotate; Phosphoenolpyruvate; (R)-Pantothenate; Propionate (n-C3:0); Pyruvate; Sulfate; Urate; L-Valine; Spermidine; Urea; D-Ribose; Shikimate; Sulfite; Sulfur; L-tartrate; Trimethylamine; Trimethylamine N-oxide; Toluene; Thiosulfate; Undecaprenyl phosphate; Xanthosine.

Boundary reactions, cytosol, leaves the system: 2-Octaprenyl-6-hydroxyphenol; 4-Hydroxy-benzyl alcohol; 5'-deoxyribose; Bis-molybdopterin guanine dinucleotide.